# Cardiolipin Biosynthesis CL(22:5(4Z,7Z,10Z,13Z,16Z)/20:5(5Z,8Z,11Z,14Z,17Z)/20:2(11Z,14Z)/22:5(7Z,10Z,13Z,16Z,19Z)) (SMP0338266)

Organism: Mus musculus
Category: Metabolite Pathway / Metabolic

## Summary
Cardiolipin (CL) is an important component of the inner mitochondrial membrane where it constitutes about 20% of the total lipid composition. It is essential for the optimal function of numerous enzymes that are involved in mitochondrial energy metabolism (Wikipedia). Cardiolipin biosynthesis occurs mainly in the mitochondria, but there also exists an alternative synthesis route for CDP-diacylglycerol that takes place in the endoplasmic reticulum. This second route may supplement this pathway. All membrane-localized enzymes are coloured dark green in the image. First, dihydroxyacetone phosphate (or glycerone phosphate) from glycolysis is used by the cytosolic enzyme glycerol-3-phosphate dehydrogenase [NAD(+)] to synthesize sn-glycerol 3-phosphate. Second, the mitochondrial outer membrane enzyme glycerol-3-phosphate acyltransferase esterifies an acyl-group to the sn-1 position of sn-glycerol 3-phosphate to form 1-acyl-sn-glycerol 3-phosphate (lysophosphatidic acid or LPA). Third, the enzyme 1-acyl-sn-glycerol-3-phosphate acyltransferase converts LPA into phosphatidic acid (PA or 1,2-diacyl-sn-glycerol 3-phosphate) by esterifying an acyl-group to the sn-2 position of the glycerol backbone. PA is then transferred to the inner mitochondrial membrane to continue cardiolipin synthesis. Fourth, magnesium-dependent phosphatidate cytidylyltransferase catalyzes the conversion of PA into CDP-diacylglycerol. Fifth, CDP-diacylglycerol--glycerol-3-phosphate 3-phosphatidyltransferase synthesizes phosphatidylglycerophosphate (PGP). Sixth, phosphatidylglycerophosphatase and protein-tyrosine phosphatase dephosphorylates PGP to form phosphatidylglycerol (PG). Last, cardiolipin synthase catalyzes the synthesis of cardiolipin by transferring a phosphatidyl group from a second CDP-diacylglycerol to PG. It requires a divalent metal cation cofactor.

## Proteins
Glycerol-3-phosphate dehydrogenase [NAD(+)], cytoplasmic (Gpd1, P13707); Glycerol-3-phosphate dehydrogenase [NAD(+)], cytoplasmic (Gpd1, Q5DTS5); 1-Acyl-sn-glycerol-3-phosphate acyltransferase epsilon (Agpat5, Q9D1E8); 1-acyl-sn-glycerol-3-phosphate acyltransferase epsilon (Agpat5, Q8CGN6); Phosphatidate cytidylyltransferase 2 (Cds2, Q99L43); Phosphatidate cytidylyltransferase 2 (Cds2, Q6NSU1); CDP-diacylglycerol--glycerol-3-phosphate 3-phosphatidyltransferase, mitochondrial (Pgs1, Q8BHF7); CDP-diacylglycerol--glycerol-3-phosphate 3-phosphatidyltransferase, mitochondrial (Pgs1, Q8R4R7); Phosphatidylglycerophosphatase and protein-tyrosine phosphatase 1 (Ptpmt1, Q66GT5); Phosphatidylglycerophosphatase and protein-tyrosine phosphatase 1 (Ptpmt1, Q9D622); Glycerol-3-phosphate acyltransferase; Cardiolipin synthase

## Genes in the diagram
Gpam, Crls1

## Metabolites
Coenzyme A; Cytidine monophosphate; Cytidine triphosphate; Dihydroxyacetone phosphate; Eicosapentaenoyl-CoA; Glycerol 3-phosphate; Hydrogen Ion; LysoPA(22:5(4Z,7Z,10Z,13Z,16Z)/0:0); NAD; NADH; Osbondoyl-CoA; PA(22:5(4Z,7Z,10Z,13Z,16Z)/20:5(5Z,8Z,11Z,14Z,17Z)); PG(16:0/16:0); Phosphate; Pyrophosphate; Water

## Reactions among these elements
1. Dihydroxyacetone phosphate + NADH => Glycerol 3-phosphate + NAD; enzyme: Glycerol-3-phosphate dehydrogenase [NAD(+)], cytoplasmic (Gpd1)
2. Osbondoyl-CoA + Glycerol 3-phosphate => Coenzyme A + LysoPA(22:5(4Z,7Z,10Z,13Z,16Z)/0:0); enzyme: Glycerol-3-phosphate acyltransferase (Gpam)

## References
PMID 3027100, PMID 3755721, PMID 3015943, PMID 1721057, PMID 16682971, PMID 16141072